A KEGG organism pathway
Organism: Glycocaulis abyssi (Prokaryotes > Bacteria > Alphaproteobacteria > Glycocaulis)
Genes are placed on KEGG's reference pathway by orthology. The organism may not use every step.
Only part of this genome's gene assignments is listed here.

[Reaction sequence 1 (genes listed for only part of it)]
1) Sulfate => Adenylyl sulfate. ATP + Sulfate <=> Diphosphate + Adenylyl sulfate (R00529, EC 2.7.7.4). Catalysed by bifunctional enzyme CysN/CysC: cysN (AB6B38_07340); sulfate adenylyltransferase subunit 2: cysD (AB6B38_07335).
2) Adenylyl sulfate => 3'-Phosphoadenylyl sulfate. ATP + Adenylyl sulfate <=> ADP + 3'-Phosphoadenylyl sulfate (R00509, EC 2.7.1.25). Catalysed by bifunctional enzyme CysN/CysC: cysN.
3) 3'-Phosphoadenylyl sulfate => Sulfite. Thioredoxin + 3'-Phosphoadenylyl sulfate <=> Thioredoxin disulfide + Sulfite + Adenosine 3',5'-bisphosphate (R02021, EC 1.8.4.8). Catalysed by phosphoadenosine phosphosulfate reductase: AB6B38_02760.
4) Sulfite => Hydrogen sulfide. Reaction R00858 or R00859.

This pathway is Sulfur cycle - Glycocaulis abyssi.
KEGG pathway gaby01320
Class: Pathway map

[Modules complete in this genome]
* Cysteine biosynthesis, serine => cysteine (M00021)
